Folate biosynthesis in an organism or community that the file does not name
Subsystem of SRR9220474.asm1 (Gibbons-Lab/2021_microbiome_course_data), a genome-scale metabolic model of an organism or community that the file does not name. It holds 5 reactions and 3 genes.
The model file names no subsystems; reactions are grouped by the subsystem or pathway that their identifiers have in BiGG, VMH, KEGG or MetaCyc, so a group may be only a fragment of its pathway.

- Folate + H+ + NADH -> 7,8-Dihydrofolate + NAD+ in the cytosol. Dihydrofolate:NAD+ oxidoreductase (EC 1.5.1.3), encoded by k141_21_243.
- Dihydroneopterin -> 2 Amino 4 hydroxy 6 hydroxymethyl 7 8 dihydropteridine + Glycolaldehyde in the cytosol. Dihydroneopterin aldolase, encoded by k141_21_267.
- 2 Amino 4 hydroxy 6 hydroxymethyl 7 8 dihydropteridine + 4-Aminobenzoate -> Dihydropteroate + H2O in the cytosol. Dihydropteroate synthase, encoded by k141_21_266.
- Folate + 2 H+ + 2 NADH -> 2 NAD+ + 5,6,7,8-Tetrahydrofolate in the cytosol. 5,6,7,8-Tetrahydrofolate:NAD+ oxidoreductase (EC 1.5.1.3), encoded by k141_21_243.
- Folate + 2 H+ + 2 NADPH -> 2 NADP+ + 5,6,7,8-Tetrahydrofolate in the cytosol. 5,6,7,8-Tetrahydrofolate:NADP+ oxidoreductase (EC 1.5.1.3), encoded by k141_21_243.

Genes: k141_21_243, k141_21_267, k141_21_266